Pathway: Amino sugar and nucleotide sugar metabolism - Haemophilus influenzae KR494 (serotype f)
KEGG pathway hik00520
Organism: Haemophilus influenzae KR494 (serotype f) (Prokaryotes > Bacteria > other Gammaproteobacteria > Haemophilus)
Derived from the reference map by orthology, which does not show that the pathway is active here.
Class: Metabolism > Glycan biosynthesis and metabolism

## UDP-MurNAc biosynthesis, Fru-6P => UDP-MurNAc (module M00995, complete in this genome)
Step 1: D-Fructose 6-phosphate => D-Glucosamine 6-phosphate. L-Glutamine + D-Fructose 6-phosphate <=> L-Glutamate + D-Glucosamine 6-phosphate (R00768, EC 2.6.1.16). Catalysed by glutamine---fructose-6-phosphate transaminase (isomerizing): glmS (HifGL_000048).
Step 2: D-Glucosamine 6-phosphate <=> alpha-D-Glucosamine 1-phosphate. alpha-D-Glucosamine 1-phosphate <=> D-Glucosamine 6-phosphate (R02060, EC 5.4.2.10). Catalysed by phosphoglucosamine mutase: HifGL_001163, glmM (HifGL_001167).
Step 3: alpha-D-Glucosamine 1-phosphate => N-Acetyl-alpha-D-glucosamine 1-phosphate. Acetyl-CoA + alpha-D-Glucosamine 1-phosphate <=> CoA + N-Acetyl-alpha-D-glucosamine 1-phosphate (R05332, EC 2.3.1.157). Catalysed by bifunctional UDP-N-acetylglucosamine pyrophosphorylase / glucosamine-1-phosphate N-acetyltransferase: glmU (HifGL_000267).
Step 4: N-Acetyl-alpha-D-glucosamine 1-phosphate => UDP-N-acetyl-alpha-D-glucosamine. UTP + N-Acetyl-alpha-D-glucosamine 1-phosphate <=> Diphosphate + UDP-N-acetyl-alpha-D-glucosamine (R00416, EC 2.7.7.23). Catalysed by bifunctional UDP-N-acetylglucosamine pyrophosphorylase / glucosamine-1-phosphate N-acetyltransferase: glmU.
Step 5: UDP-N-acetyl-alpha-D-glucosamine => UDP-N-acetyl-3-(1-carboxyvinyl)-D-glucosamine. Phosphoenolpyruvate + UDP-N-acetyl-alpha-D-glucosamine <=> UDP-N-acetyl-3-(1-carboxyvinyl)-D-glucosamine + Orthophosphate (R00660, EC 2.5.1.7). Catalysed by UDP-N-acetylglucosamine 1-carboxyvinyltransferase: murA (HifGL_000744).
Step 6: UDP-N-acetyl-3-(1-carboxyvinyl)-D-glucosamine => UDP-N-acetylmuramate. UDP-N-acetylmuramate + NAD+ <=> UDP-N-acetyl-3-(1-carboxyvinyl)-D-glucosamine + NADH + H+ (R03191, EC 1.3.1.98). Catalysed by UDP-N-acetylmuramate dehydrogenase: murB (HifGL_000004). Alternatively: UDP-N-acetylmuramate + NADP+ <=> UDP-N-acetyl-3-(1-carboxyvinyl)-D-glucosamine + NADPH + H+ (R03192, EC 1.3.1.98). Catalysed by UDP-N-acetylmuramate dehydrogenase: murB.

## UDP-Gal biosynthesis, Gal => UDP-Gal (module M00554, complete in this genome)
Step 1: alpha-D-Galactose => alpha-D-Galactose 1-phosphate. ATP + alpha-D-Galactose <=> ADP + alpha-D-Galactose 1-phosphate (R01092, EC 2.7.1.6). Catalysed by galactokinase: galK (HifGL_000494).
Step 2: alpha-D-Galactose 1-phosphate <=> UDP-alpha-D-galactose. UDP-glucose + alpha-D-Galactose 1-phosphate <=> D-Glucose 1-phosphate + UDP-alpha-D-galactose (R00955, EC 2.7.7.12). Catalysed by UDPglucose--hexose-1-phosphate uridylyltransferase: galT (HifGL_000495).

## Further reactions
* 1,6-Anhydro-N-acetyl-beta-muramate => N-Acetylmuramic acid 6-phosphate. ATP + 1,6-Anhydro-N-acetyl-beta-muramate + H2O <=> ADP + N-Acetylmuramic acid 6-phosphate (R12755, EC 2.7.1.170). Catalysed by anhydro-N-acetylmuramic acid kinase: anmK (HifGL_000412).
* D-Glucose 1-phosphate <=> UDP-glucose. UTP + D-Glucose 1-phosphate <=> Diphosphate + UDP-glucose (R00289, EC 2.7.7.9). Catalysed by UTP--glucose-1-phosphate uridylyltransferase: galU (HifGL_000487).
* N-Acetyl-D-glucosamine => N-Acetyl-D-glucosamine 6-phosphate. ATP + N-Acetyl-D-glucosamine <=> ADP + N-Acetyl-D-glucosamine 6-phosphate (R01201, EC 2.7.1.59). Catalysed by N-acetylglucosamine kinase: nagK (HifGL_000865).
* D-Mannose 6-phosphate <=> D-Mannose 1-phosphate (R01818, EC 5.4.2.8). Catalysed by phosphomannomutase: HifGL_000154.
* UDP-glucose <=> UDP-alpha-D-galactose (R00291, EC 5.1.3.2). Catalysed by UDP-glucose 4-epimerase: galE (HifGL_000093).
* D-Glucosamine 6-phosphate => D-Fructose 6-phosphate. D-Glucosamine 6-phosphate + H2O <=> D-Fructose 6-phosphate + Ammonia (R00765, EC 3.5.99.6). Catalysed by glucosamine-6-phosphate deaminase: nagB (HifGL_000832).
* N-Acetyl-D-mannosamine => N-Acetyl-D-mannosamine 6-phosphate. ATP + N-Acetyl-D-mannosamine <=> ADP + N-Acetyl-D-mannosamine 6-phosphate (R02705, EC 2.7.1.60). Catalysed by N-acylmannosamine kinase: nanK (HifGL_000829).
* N-Acetyl-D-mannosamine 6-phosphate <=> N-Acetyl-D-glucosamine 6-phosphate. N-Acetyl-D-glucosamine 6-phosphate <=> N-Acetyl-D-mannosamine 6-phosphate (R02087, EC 5.1.3.9). Catalysed by N-acylglucosamine-6-phosphate 2-epimerase: nanE (HifGL_000828).
* N-Acetyl-D-glucosamine 6-phosphate => D-Glucosamine 6-phosphate. N-Acetyl-D-glucosamine 6-phosphate + H2O <=> D-Glucosamine 6-phosphate + Acetate (R02059, EC 3.5.1.25). Catalysed by N-acetylglucosamine-6-phosphate deacetylase: nagA (HifGL_000833).
* N-Acetyl-D-glucosamine => N-Acetyl-D-glucosamine 6-phosphate. Protein N(pi)-phospho-L-histidine + N-Acetyl-D-glucosamine <=> Protein histidine + N-Acetyl-D-glucosamine 6-phosphate (R05199, EC 2.7.1.193). Catalysed by sugar PTS system EIIA component: crr (HifGL_001388).
* Chitobiose => N-Acetyl-D-glucosamine. Chitobiose + H2O <=> 2 N-Acetyl-D-glucosamine (R00022, EC 3.2.1.52). Catalysed by beta-N-acetylhexosaminidase: nagZ (HifGL_000585).
* N-Acetylmuramic acid 6-phosphate <=> N-Acetyl-D-glucosamine 6-phosphate. (R)-Lactate + N-Acetyl-D-glucosamine 6-phosphate <=> N-Acetylmuramic acid 6-phosphate + H2O (R08555, EC 4.2.1.126). Catalysed by N-acetylmuramic acid 6-phosphate etherase: murQ (HifGL_000413).
* N-Acetylmuramate => N-Acetylmuramic acid 6-phosphate. N-Acetylmuramate + Protein N(pi)-phospho-L-histidine <=> N-Acetylmuramic acid 6-phosphate + Protein histidine (R08559, EC 2.7.1.192). Catalysed by sugar PTS system EIIA component: crr.
* alpha-D-Glucose 6-phosphate <=> beta-D-Fructose 6-phosphate (R02740, EC 5.3.1.9). Catalysed by glucose-6-phosphate isomerase: pgi (HifGL_001249).
* alpha-D-Glucose 6-phosphate <=> D-Fructose 6-phosphate (R13199, EC 5.3.1.9). Catalysed by glucose-6-phosphate isomerase: pgi.
* D-Glucose 1-phosphate <=> ADP-glucose. ATP + D-Glucose 1-phosphate <=> Diphosphate + ADP-glucose (R00948, EC 2.7.7.27). Catalysed by glucose-1-phosphate adenylyltransferase: glgC (HifGL_001151).
* D-Glucose => alpha-D-Glucose 6-phosphate. Protein N(pi)-phospho-L-histidine + D-Glucose <=> Protein histidine + alpha-D-Glucose 6-phosphate (R02738, EC 2.7.1.199). Catalysed by sugar PTS system EIIA component: crr.

## Modules complete in this genome
* UDP-Gal biosynthesis, Gal => UDP-Gal (M00554)
* UDP-GlcNAc biosynthesis, prokaryotes, Fru-6P => UDP-GlcNAc (M00909)
* UDP-MurNAc biosynthesis, Fru-6P => UDP-MurNAc (M00995)
